anteiso-branched-chain fatty acid biosynthesis in an organism or community that the file does not name
Subsystem of filtered-Reactions.tbl (DriesClose/Validation-PaRMMoSaHN), a genome-scale metabolic model of an organism or community that the file does not name. It holds 45 reactions and 9 genes.

1. L-Leucine:2-oxoglutarate aminotransferase, EC 2.6.1.42
   2-Oxoglutarate + L-Leucine <=> L-Glutamate + 4MOP  (cytosol)
   Genes: MAHDIM_07335

2. L-Valine:2-oxoglutarate aminotransferase, EC 2.6.1.42
   2-Oxoglutarate + L-Valine <=> L-Glutamate + 3-Methyl-2-oxobutanoate  (cytosol)
   Genes: MAHDIM_07335

3. L-Isoleucine:2-oxoglutarate aminotransferase, EC 2.6.1.42
   2-Oxoglutarate + L-Isoleucine <=> L-Glutamate + 3MOP  (cytosol)
   Genes: MAHDIM_07335

4. (S)-3-methyl-2-oxopentanoate:NAD+ 2-oxidoreductase (CoA-methylbutanoylating), EC 1.2.1.25
   NAD + CoA + 3MOP => CO2 + NADH + 2-Methylbutyryl-CoA  (cytosol)
   Genes: MAHDIM_00660 and MAHDIM_00665

5. 3-methyl-2-oxobutanoate:NAD+ oxidoreductase (CoA-mehtylpropanoylating), EC 1.2.1.25
   NAD + CoA + 3-Methyl-2-oxobutanoate => CO2 + NADH + Isobutyryl-CoA  (cytosol)
   Genes: MAHDIM_00660 and MAHDIM_00665

6. 4-methyl-2-oxopentanoate:NAD+ oxidoreductase (CoA-mehtylpropanoylating), EC 1.2.1.25
   NAD + CoA + 4MOP => CO2 + NADH + Isovaleryl-CoA  (cytosol)
   Genes: MAHDIM_00660 and MAHDIM_00665

7. Dodecanoyl-[acyl-carrier protein]:malonyl-CoA C-acyltransferase(decarboxylating, oxoacyl- and enoyl-reducing), EC 1.3.1.9
   H+ + NADH + (2E)-Dodecenoyl-[acp] => NAD + Dodecanoyl-ACP  (cytosol)
   Genes: MAHDIM_03195 or MAHDIM_04390

8. dodecanoyl-[acyl-carrier-protein]:malonyl-[acyl-carrier-protein] C-acyltransferase (decarboxylating), EC 2.3.1.180
   H+ + Dodecanoyl-ACP + Malonyl-acyl-carrierprotein- => CO2 + 3-oxotetradecanoyl-acp + ACP  (cytosol)
   Genes: MAHDIM_04390 or MAHDIM_04605 or MAHDIM_04625

9. (3R)-3-Hydroxybutanoyl-[acyl-carrier-protein] hydro-lyase, EC 4.2.1.59, 4.2.1.58, 4.2.1.60, 4.2.1.61
   (R)-3-Hydroxybutanoyl-[acyl-carrier protein] => H2O + But-2-enoyl-[acyl-carrier protein]  (cytosol)
   Genes: MAHDIM_03190 or MAHDIM_04635

10. Butyryl-[acyl-carrier protein]:malonyl-CoA C-acyltransferase(decarboxylating, oxoacyl- and enoyl-reducing), EC 1.3.1.9
   H+ + NADH + But-2-enoyl-[acyl-carrier protein] => NAD + Butyryl-ACP  (cytosol)
   Genes: MAHDIM_03195 or MAHDIM_04390

11. butyryl-[acyl-carrier protein]:malonyl-[acyl-carrier-protein] C-acyltransferase (decarboxylating), EC 2.3.1.180
   H+ + Butyryl-ACP + Malonyl-acyl-carrierprotein- => CO2 + 3-Oxohexanoyl-[acp] + ACP  (cytosol)
   Genes: MAHDIM_04390 or MAHDIM_04605 or MAHDIM_04625

12. 3-hydroxyacyl-[acyl-carrier-protein] dehydratase (n-C4:0), EC 4.2.1.59, 4.2.1.58, 4.2.1.60, 4.2.1.61
   (R)-3-Hydroxyacyl-[acyl-carrier protein] <=> H2O + But-2-enoyl-[acyl-carrier protein]  (cytosol)
   Genes: MAHDIM_03190 or MAHDIM_04635

13. (3R)-3-Hydroxybutanoyl-[acyl-carrier-protein] hydro-lyase, EC 4.2.1.59, 4.2.1.58, 4.2.1.60, 4.2.1.61
   D-3-Hydroxyhexanoyl-[acp] <=> H2O + (2E)-Hexenoyl-[acp]  (cytosol)
   Genes: MAHDIM_03190 or MAHDIM_04390 or MAHDIM_04635

14. Hexanoyl-[acyl-carrier protein]:malonyl-CoA C-acyltransferase(decarboxylating, oxoacyl- and enoyl-reducing), EC 1.3.1.9
   H+ + NADH + (2E)-Hexenoyl-[acp] => NAD + Hexanoyl-ACP  (cytosol)
   Genes: MAHDIM_03195 or MAHDIM_04390

15. hexanoyl-[acyl-carrier protein]:malonyl-[acyl-carrier-protein] C-acyltransferase (decarboxylating), EC 2.3.1.180
   H+ + Hexanoyl-ACP + Malonyl-acyl-carrierprotein- => CO2 + 3-oxooctanoyl-acp + ACP  (cytosol)
   Genes: MAHDIM_04390 or MAHDIM_04605 or MAHDIM_04625

16. Hexanoyl-[acyl-carrier protein]:oxoacyl- and enoyl-reducing and thioester-hydrolysing), EC 1.3.1.10, 1.3.1.104, 1.3.1.39
   H+ + NADPH + (2E)-Hexenoyl-[acp] => NADP + Hexanoyl-ACP  (cytosol)
   Genes: MAHDIM_03195 or MAHDIM_04390

17. (3R)-3-Hydroxypalmitoyl-[acyl-carrier-protein] hydro-lyase, EC 4.2.1.59, 4.2.1.58, 4.2.1.60, 4.2.1.61
   R-3-hydroxypalmitoyl-acyl-carrierprotein- <=> H2O + (2E)-Hexadecenoyl-[acp]  (cytosol)
   Genes: MAHDIM_03190 or MAHDIM_04390 or MAHDIM_04635

18. Hexadecanoyl-[acyl-carrier protein]:malonyl-CoA C-acyltransferase(decarboxylating, oxoacyl- and enoyl-reducing), EC 1.3.1.9
   H+ + NADH + (2E)-Hexadecenoyl-[acp] => NAD + hexadecanoyl-acp  (cytosol)
   Genes: MAHDIM_03195 or MAHDIM_04390

19. trans hexadecenoyl-[acp] reductase, EC 1.3.1.9
   H+ + NADH + (2E)-Hexadecenoyl-[acp] => NAD + Palmitoyl-ACP  (cytosol)
   Genes: MAHDIM_03195

20. trans hexadecenoyl-[acp] reductase (NADPH, B-specific), EC 1.3.1.10, 1.3.1.104, 1.3.1.39
   H+ + NADPH + (2E)-Hexadecenoyl-[acp] <=> NADP + Palmitoyl-ACP  (cytosol)
   Genes: MAHDIM_03195

21. (3R)-3-Hydroxybutanoyl-[acyl-carrier-protein] hydro-lyase, EC 4.2.1.59, 4.2.1.58, 4.2.1.60, 4.2.1.61
   (R)-3-Hydroxydecanoyl-[acyl-carrier protein] <=> H2O + (2E)-Decenoyl-[acp]  (cytosol)
   Genes: MAHDIM_03190 or MAHDIM_04390 or MAHDIM_04635

22. Decanoyl-[acyl-carrier protein]:malonyl-CoA C-acyltransferase(decarboxylating, oxoacyl- and enoyl-reducing), EC 1.3.1.9
   H+ + NADH + (2E)-Decenoyl-[acp] => NAD + Decanoyl-ACP  (cytosol)
   Genes: MAHDIM_03195 or MAHDIM_04390

23. Decanoyl-[acyl-carrier protein]:malonyl-[acyl-carrier-protein] C-acyltransferase (decarboxylating), EC 2.3.1.180
   H+ + Decanoyl-ACP + Malonyl-acyl-carrierprotein- => CO2 + 3-oxododecanoyl-acp + ACP  (cytosol)
   Genes: MAHDIM_04390 or MAHDIM_04605 or MAHDIM_04625

24. (3R)-3-Hydroxybutanoyl-[acyl-carrier-protein] hydro-lyase, EC 4.2.1.59, 4.2.1.58, 4.2.1.60, 4.2.1.61
   (R)-3-Hydroxyoctanoyl-[acyl-carrier protein] => H2O + (2E)-Octenoyl-[acp]  (cytosol)
   Genes: MAHDIM_03190 or MAHDIM_04390 or MAHDIM_04635

25. Octanoyl-[acyl-carrier protein]:malonyl-CoA C-acyltransferase(decarboxylating, oxoacyl- and enoyl-reducing), EC 1.3.1.9
   H+ + NADH + (2E)-Octenoyl-[acp] => NAD + Octanoyl-ACP  (cytosol)
   Genes: MAHDIM_03195 or MAHDIM_04390

26. Octanoyl-[acyl-carrier protein]:malonyl-[acyl-carrier-protein] C-acyltransferase (decarboxylating), EC 2.3.1.180
   H+ + Octanoyl-ACP + Malonyl-acyl-carrierprotein- => CO2 + 3-oxodecanoyl-acp + ACP  (cytosol)
   Genes: MAHDIM_04390 or MAHDIM_04605 or MAHDIM_04625

27. Octanoyl-[acyl-carrier protein]:malonyl-CoA C-acyltransferase(decarboxylating, oxoacyl- and enoyl-reducing and thioester-hydrolysing), EC 1.3.1.10, 1.3.1.104, 1.3.1.39
   H+ + NADPH + (2E)-Octenoyl-[acp] => NADP + Octanoyl-ACP  (cytosol)
   Genes: MAHDIM_03195 or MAHDIM_04390

28. (3R)-3-Hydroxypalmitoyl-[acyl-carrier-protein] hydro-lyase, EC 4.2.1.59, 4.2.1.58, 4.2.1.60, 4.2.1.61
   HMA <=> H2O + (2E)-Tetradecenoyl-[acp]  (cytosol)
   Genes: MAHDIM_03190 or MAHDIM_04390 or MAHDIM_04635

29. Tetradecanoyl-[acyl-carrier protein]:malonyl-CoA C-acyltransferase(decarboxylating, oxoacyl- and enoyl-reducing), EC 1.3.1.9
   H+ + NADH + (2E)-Tetradecenoyl-[acp] => NAD + Myristoyl-ACP  (cytosol)
   Genes: MAHDIM_03195 or MAHDIM_04390

30. Tetradecanoyl-[acyl-carrier protein]:malonyl-[acyl-carrier-protein] C-acyltransferase (decarboxylating), EC 2.3.1.180
   H+ + Myristoyl-ACP + Malonyl-acyl-carrierprotein- => CO2 + 3-oxohexadecanoyl-acp + ACP  (cytosol)
   Genes: MAHDIM_04390 or MAHDIM_04605 or MAHDIM_04625

31. Acyl-[acyl-carrier-protein]:malonyl-[acyl-carrier-protein] C-acyltransferase (decarboxylating), EC 2.3.1.180
   H+ + Malonyl-acyl-carrierprotein- + Acetyl-ACP => CO2 + Acetoacetyl-ACP + ACP  (cytosol)
   Genes: MAHDIM_04390 or MAHDIM_04605 or MAHDIM_04625

32. Dodecanoyl-[acyl-carrier protein]: malonyl-CoA C-acyltransferase(decarboxylating, oxoacyl- and enoyl-reducing and thioester-hydrolysing), EC 1.3.1.10, 1.3.1.104, 1.3.1.39
   H+ + NADPH + (2E)-Dodecenoyl-[acp] => NADP + Dodecanoyl-ACP  (cytosol)
   Genes: MAHDIM_03195 or MAHDIM_04390

33. acyl-[acyl-carrier-protein]:NAD+ oxidoreductase, EC 1.3.1.9
   H+ + NADH + trans-2,3-Dehydroacyl-[acyl-carrier protein] => NAD + Acyl-[acyl-carrier protein]  (cytosol)
   Genes: MAHDIM_03195

34. Acyl-[acyl-carrier protein]:NADP+ oxidoreductase (A-specific), EC 1.3.1.10, 1.3.1.104, 1.3.1.39
   H+ + NADPH + trans-2,3-Dehydroacyl-[acyl-carrier protein] => NADP + Acyl-[acyl-carrier protein]  (cytosol)
   Genes: MAHDIM_03195

35. (3R)-3-Hydroxypalmitoyl-[acyl-carrier protein] hydro-lyase, EC 4.2.1.59, 4.2.1.58, 4.2.1.60, 4.2.1.61
   R-3-hydroxypalmitoyl-acyl-carrierprotein- <=> H2O + 2-Hexadecenoyl-[acyl-carrier protein]  (cytosol)
   Genes: MAHDIM_03190 or MAHDIM_04635

36. rxn07579, EC 1.3.1.9
   H+ + NADH + (2E)-Octadecenoyl-[acp] => NAD + Stearoyl-[acyl-carrier protein]  (cytosol)
   Genes: MAHDIM_03195

37. 3-hydroxyacyl-[acyl-carrier-protein] dehydratase (n-C12:1), EC 4.2.1.59, 4.2.1.58, 4.2.1.60, 4.2.1.61
   (R)-3-hydroxy-cis-dodec-5-enoyl-[acyl-carrier protein] => H2O + trans-3-cis-5-dodecenoyl-[acyl-carrier protein]  (cytosol)
   Genes: MAHDIM_03190 or MAHDIM_04635

38. enoyl-[acyl-carrier-protein] reductase (NADH) (n-C12:1), EC 1.3.1.9
   H+ + NADH + trans-3-cis-5-dodecenoyl-[acyl-carrier protein] <=> NAD + cis-dodec-5-enoyl-[acyl-carrier protein]  (cytosol)
   Genes: MAHDIM_03195

39. 3-hydroxyacyl-[acyl-carrier-protein] dehydratase (n-C14:1), EC 4.2.1.59, 4.2.1.58, 4.2.1.60, 4.2.1.61
   (R)-3-hydroxy-cis-myristol-7-eoyl-[acyl-carrier protein] => H2O + trans-3-cis-7-myristoleoyl-[acyl-carrier protein]  (cytosol)
   Genes: MAHDIM_03190 or MAHDIM_04635

40. enoyl-[acyl-carrier-protein] reductase (NADH) (n-C14:1), EC 1.3.1.9
   H+ + NADH + trans-3-cis-7-myristoleoyl-[acyl-carrier protein] <=> NAD + Tetradecenoyl-ACP  (cytosol)
   Genes: MAHDIM_03195

41. 3-hydroxyacyl-[acyl-carrier-protein] dehydratase (n-C16:1), EC 4.2.1.59, 4.2.1.58, 4.2.1.60, 4.2.1.61
   (R)-3-hydroxy-cis-palm-9-eoyl-[acyl-carrier protein] => H2O + trans-3-cis-9-palmitoleoyl-[acyl-carrier protein]  (cytosol)
   Genes: MAHDIM_03190 or MAHDIM_04635

42. enoyl-[acyl-carrier-protein] reductase (NADH) (n-C16:1), EC 1.3.1.9
   H+ + NADH + trans-3-cis-9-palmitoleoyl-[acyl-carrier protein] <=> NAD + Hexadecenoyl-ACP  (cytosol)
   Genes: MAHDIM_03195

43. 3-hydroxyacyl-[acyl-carrier-protein] dehydratase (n-C18:0), EC 4.2.1.59, 4.2.1.58, 4.2.1.60, 4.2.1.61
   R-3-Hydroxyoctadecanoyl-acyl-carrierprotein- => H2O + trans-octadec-2-enoyl-[acyl-carrier protein]  (cytosol)
   Genes: MAHDIM_03190 or MAHDIM_04635

44. 3-hydroxyacyl-[acyl-carrier-protein] dehydratase (n-C18:1), EC 4.2.1.59, 4.2.1.58, 4.2.1.60, 4.2.1.61
   (R)-3-hydroxy-cis-vacc-11-enoyl-[acyl-carrier protein] => H2O + trans-3-cis-11-vacceoyl-[acyl-carrier protein]  (cytosol)
   Genes: MAHDIM_03190 or MAHDIM_04635

45. enoyl-[acyl-carrier-protein] reductase (NADH) (n-C18:1), EC 1.3.1.9
   H+ + NADH + trans-3-cis-11-vacceoyl-[acyl-carrier protein] <=> NAD + Octadecenoyl-ACP  (cytosol)
   Genes: MAHDIM_03195